Fatty acid biosynthesis in Homo sapiens
Subsystem of blankName (saracardoso/Metabolic_Models), a genome-scale metabolic model of Homo sapiens. It holds 62 reactions and 22 genes.

- H2O + palmitoyl-CoA → CoA + H+ + palmitate in the peroxisome. MAR00709 (EC 3.1.2.2, 3.1.2.22), encoded by ACOT7 or ACOT2 or PPT1 or BAAT or ACOT4 or ACOT1 or ACOT6 or PPT2 or EGFL8. PMID 10092594, 6151837. KEGG R01274; MetaNetX MNXR99131. Closed in the default model.
- dodecanoyl-[ACP] + H2O → [ACP] + H+ + lauric acid in the cytosol. MAR02172 (EC 3.1.2.14, 3.1.2.21), encoded by OLAH or FASN. KEGG R04014; MetaNetX MNXR108591.
- [ACP] + acetyl-CoA → acetyl-[ACP] + CoA in the cytosol. MAR02150 (EC 2.3.1.85), encoded by FASN. PMID 11750882, 4452359, 6137188, 7567999, 7834997, 8962082. KEGG R01624; MetaNetX MNXR95376.
- [ACP] + malonyl-CoA → CoA + malonyl-[ACP] in the cytosol. MAR02151 (EC 2.3.1.85, 2.3.1.39), encoded by MCAT or FASN. PMID 11750882, 12882974, 4452359, 6137188, 7567999, 7834997, 8962082. KEGG R01626; MetaNetX MNXR101421.
- H+ + hexadecanoyl-[ACP] + malonyl-[ACP] → [ACP] + CO2 + 3-Oxostearoyl-ACP in the cytosol. 3-Oxoacyl-Acp Synthase, Mitochondrial Polyunsaturated Fatty Acid Biosynthesis (EC 2.3.1.85), encoded by OXSM. PMID 11750882, 4452359, 6137188, 7567999, 7834997, 8962082.
- H+ + NADPH + 3-Oxostearoyl-ACP → NADP+ + 3-Hydroxystearoyl-ACP in the cytosol. Fatty Acid Synthase Polyunsaturated Fatty Acid Biosynthesis (EC 2.3.1.85), encoded by FASN. PMID 11750882, 4452359, 6137188, 7567999, 7834997, 8962082.
- 3-Hydroxystearoyl-ACP → H2O + (2E)-Octadecenoyl-ACP in the cytosol. Fatty Acid Synthase Polyunsaturated Fatty Acid Biosynthesis (EC 2.3.1.85), encoded by FASN. PMID 7567999.
- H+ + NADPH + (2E)-Octadecenoyl-ACP → NADP+ + Stearoyl-ACP in the cytosol. Fatty Acid Synthase Polyunsaturated Fatty Acid Biosynthesis (EC 2.3.1.85), encoded by FASN. PMID 7567999.
- H2O + Stearoyl-ACP → [ACP] + H+ + stearate in the cytosol. Oleoyl-Acp Hydrolase (EC 2.3.1.85), encoded by OLAH. PMID 7567999.
- H2O + tetradecanoyl-[ACP] → [ACP] + H+ + myristic acid in the cytosol. MAR02177 (EC 3.1.2.14, 2.3.1.85), encoded by OLAH or FASN. KEGG R08159; MetaNetX MNXR111736.
- H2O + hexadecanoyl-[ACP] → [ACP] + H+ + palmitate in the cytosol. MAR02182 (EC 3.1.2.14, 2.3.1.85), encoded by OLAH or FASN. PMID 7567999. KEGG R01706; MetaNetX MNXR107135, MNXR99097.
- 3 H+ + malonyl-CoA + 2 NADPH + palmitate → CO2 + CoA + H2O + 2 NADP+ + stearate in the cytosol. Fas180 (EC 2.7.1.91), no gene assigned. PMID 22041191. MetaNetX MNXR99402. Closed in the default model.
- H2O + tridecanoyl-[ACP] → [ACP] + H+ + tridecylic acid in the cytosol. MAR02248 (EC 3.1.2.14, 2.3.1.85), encoded by OLAH or FASN.
- H2O + pentadecanoyl-[ACP] → [ACP] + H+ + pentadecylic acid in the cytosol. MAR02253 (EC 3.1.2.14, 2.3.1.85), encoded by OLAH or FASN.
- H2O + heptadecanoyl-[ACP] → [ACP] + H+ + margaric acid in the cytosol. MAR02258 (EC 3.1.2.14, 2.3.1.85), encoded by OLAH or FASN.
- H+ + linolenoyl-CoA + NADH + O2 → (6Z,9Z,12Z,15Z)-octadecatetraenoyl-CoA + 2 H2O + NAD+ in the cytosol. Fatty Acyl Coenzyme A Desaturase (N-C18:2CoA -> N-C18:3CoA) (EC 1.14.19.1), encoded by FADS2. MetaNetX MNXR97241. Closed in the default model.
- (6Z,9Z,12Z,15Z)-octadecatetraenoyl-CoA + 5 H+ + malonyl-CoA + 4 NADPH + O2 → (8Z,11Z,14Z,17Z)-eicosatetraenoyl-CoA + CO2 + CoA + 3 H2O + 4 NADP+ in the cytosol. Fatty-Acyl Coenzyme A Elongation (N-C20:4CoA) (EC 2.3.1.86), encoded by ELOVL5 or ELOVL4 or ELOVL6 or ELOVL2. PMID 11138005, 15189125. MetaNetX MNXR99220. Closed in the default model.
- (8Z,11Z,14Z,17Z)-eicosatetraenoyl-CoA + H+ + NADH + O2 → (5Z,8Z,11Z,14Z,17Z)-eicosapentaenoyl-CoA + 2 H2O + NAD+ in the cytosol. Fatty Acyl Coenzyme A Desaturase (N-C20:4CoA -> N-C20:5CoA) (EC 1.14.19.1), encoded by FADS1. MetaNetX MNXR97251. Closed in the default model.
- (5Z,8Z,11Z,14Z,17Z)-eicosapentaenoyl-CoA + 5 H+ + malonyl-CoA + 4 NADPH + O2 → (7Z,10Z,13Z,16Z,19Z)-docosapentaenoyl-CoA + CO2 + CoA + 3 H2O + 4 NADP+ in the cytosol. Fatty-Acyl Coenzyme A Elongation (N-C20:5CoA) (EC 2.3.1.86), encoded by ELOVL5 or ELOVL4 or ELOVL6 or ELOVL2. PMID 11138005, 15189125. MetaNetX MNXR99224. Closed in the default model.
- H+ + linoleoyl-CoA + NADH + O2 → gamma-linolenoyl-CoA + 2 H2O + NAD+ in the cytosol. Fatty Acyl Coenzyme A Desaturase (N-C18:2CoA -> N-C18:3CoA) (EC 1.14.99.25), encoded by FADS2 or FADS1. MetaNetX MNXR97249.
- gamma-linolenoyl-CoA + 5 H+ + malonyl-CoA + 4 NADPH + O2 → CO2 + CoA + dihomo-gamma-linolenoyl-CoA + 3 H2O + 4 NADP+ in the cytosol. Fatty-Acyl Coenzyme A Elongation (N-C18:3CoA) (EC 2.3.1.86), encoded by ELOVL5 or ELOVL4 or ELOVL6 or ELOVL2. PMID 11138005, 15189125. MetaNetX MNXR99218. Closed in the default model.
- dihomo-gamma-linolenoyl-CoA + H+ + NADH + O2 → arachidonyl-CoA + 2 H2O + NAD+ in the cytosol. Fatty Acyl Coenzyme A Desaturase (N-C20:3CoA -> N-C20:4CoA) (EC 1.14.19.1), encoded by FADS1. MetaNetX MNXR97250. Closed in the default model.
- arachidonyl-CoA + 5 H+ + malonyl-CoA + 4 NADPH + O2 → (7Z,10Z,13Z,16Z)-docosatetraenoyl-CoA + CO2 + CoA + 3 H2O + 4 NADP+ in the cytosol. Fatty-Acyl Coenzyme A Elongation (N-C20:4CoA) (EC 2.3.1.86), encoded by ELOVL5 or ELOVL4 or ELOVL6 or ELOVL2. PMID 11138005, 15189125. MetaNetX MNXR99222. Closed in the default model.
- H+ + NADH + O2 + (7Z,10Z,13Z,16Z)-docosatetraenoyl-CoA → (4Z,7Z,10Z,13Z,16Z)-docosapentaenoyl-CoA + 2 H2O + NAD+ in the peroxisome. Fatty Acyl Coenzyme A Desaturase (N-C22:4CoA -> N-C22:5CoA) (EC 1.14.19.1), no gene assigned. MetaNetX MNXR97252.
- H+ + NADH + O2 + (7Z,10Z,13Z,16Z,19Z)-docosapentaenoyl-CoA → (4Z,7Z,10Z,13Z,16Z,19Z)-docosahexaenoyl-CoA + 2 H2O + NAD+ in the peroxisome. Fatty Acyl Coenzyme A Desaturase (N-C22:5CoA -> N-C22:6CoA) (EC 1.14.19.1), no gene assigned. MetaNetX MNXR97253.
- acetyl-CoA + 9 H+ + 3 malonyl-CoA + 6 NADPH → 3 CO2 + 3 CoA + 3 H2O + 6 NADP+ + octanoyl-CoA in the cytosol. Fatty Acyl Coenzyme A Synthase (N-C8:0CoA), Lumped Reaction (EC 2.3.1.86), encoded by FASN. PMID 11756679, 15507492, 2669958. MetaNetX MNXR99415.
- 3 H+ + malonyl-CoA + 2 NADPH + octanoyl-CoA → CO2 + CoA + decanoyl-CoA + H2O + 2 NADP+ in the cytosol. Fatty Acyl Coenzyme A Synthase (N-C10:0CoA) (EC 2.3.1.86), no gene assigned. PMID 11756679, 15507492, 2669958. MetaNetX MNXR99385. Closed in the default model.
- decanoyl-CoA + 3 H+ + malonyl-CoA + 2 NADPH → CO2 + CoA + H2O + lauroyl-CoA + 2 NADP+ in the cytosol. Fatty-Acyl Coenzyme A Synthase (N-C12:0CoA) (EC 2.3.1.86), no gene assigned. PMID 11756679, 15507492. MetaNetX MNXR99389. Closed in the default model.
- 3 H+ + lauroyl-CoA + malonyl-CoA + 2 NADPH → CO2 + CoA + H2O + myristoyl-CoA + 2 NADP+ in the cytosol. Fatty-Acyl Coenzyme A Synthase (N-C14:0CoA) (EC 2.3.1.86), no gene assigned. PMID 11756679, 15507492, 2669958. MetaNetX MNXR99393. Closed in the default model.
- 3 H+ + malonyl-CoA + myristoyl-CoA + 2 NADPH → CO2 + CoA + H2O + 2 NADP+ + palmitoyl-CoA in the cytosol. Fatty-Acyl Coenzyme A Synthase (N-C16:0CoA) (EC 2.3.1.86), no gene assigned. PMID 11756679, 15507492, 2669958. MetaNetX MNXR99399. Closed in the default model.
- H+ + NADH + O2 + palmitoyl-CoA → 2 H2O + NAD+ + palmitoleoyl-CoA in the cytosol. Palmitoyl Coenzyme A Desaturase (N-C16:0CoA -> N-C16:1CoA) (EC 1.14.19.1), encoded by SCD. PMID 14967823. MetaNetX MNXR97239.
- H+ + malonyl-CoA + palmitoleoyl-CoA → CO2 + CoA + 3-Oxo-Cis-9-Octadecenoyl Coenzyme A in the cytosol. RE3241C (EC 2.3.1.16), encoded by ELOVL5 or ELOVL4 or ELOVL6 or ELOVL2. PMID 10970790. MetaNetX MNXR103846. Closed in the default model.
- H+ + NADPH + 3-Oxo-Cis-9-Octadecenoyl Coenzyme A → NADP+ + 3(S)-Hydroxy-Cis-9-Octadecenoyl Coenzyme A in the cytosol. RE3242C (EC 2.3.1.16), no gene assigned. PMID 10970790. MetaNetX MNXR103847. Closed in the default model.
- 3(S)-Hydroxy-Cis-9-Octadecenoyl Coenzyme A → H2O + Trans,Cis-2,9-Octadecadienoyl Coenzyme A in the cytosol. RE3243C (EC 4.2.1.17), no gene assigned. PMID 10970790, 11567032, 2114179. MetaNetX MNXR103848. Closed in the default model.
- H+ + NADPH + Trans,Cis-2,9-Octadecadienoyl Coenzyme A → NADP+ + oleoyl-CoA in the cytosol. RE3244C (EC 5.1.99.4), no gene assigned. PMID 10970790. MetaNetX MNXR103849. Closed in the default model.
- H+ + NADH + O2 + oleoyl-CoA → (6Z,9Z)-octadecadienoyl-CoA + 2 H2O + NAD+ in the cytosol. Fatty Acyl Coenzyme A Desaturase (N-C18:1CoA -> N-C18:2CoA) (EC 1.14.99.25), encoded by FADS2. MetaNetX MNXR97246. Closed in the default model.
- 3 H+ + malonyl-CoA + 2 NADPH + palmitoyl-CoA → CO2 + CoA + H2O + 2 NADP+ + stearoyl-CoA in the cytosol. Fatty-Acyl Coenzyme A Synthase (N-C18:0CoA) (EC 2.3.1.86), no gene assigned. PMID 11756679, 15507492, 2669958. MetaNetX MNXR99405. Closed in the default model.
- H+ + NADH + O2 + stearoyl-CoA → 2 H2O + NAD+ + oleoyl-CoA in the cytosol. Stearoyl Coenzyme A Desaturase (N-C18:0CoA -> N-C18:1CoA) (EC 1.14.19.1), encoded by SCD. PMID 14967823. MetaNetX MNXR97243. Closed in the default model.
- H+ + NADH + O2 + stearoyl-CoA → 2 H2O + NAD+ + 11-Octadecenoyl Coenzyme A in the cytosol. Stearoyl Coenzyme A Desaturase (N-C18:0CoA -> N-C18:1CoA) (EC 1.14.19.1), encoded by SCD. PMID 14967823. MetaNetX MNXR97244.
- H+ + NADH + O2 + 11-Octadecenoyl Coenzyme A → (6Z,9Z)-octadecadienoyl-CoA + 2 H2O + NAD+ in the cytosol. Fatty Acyl Coenzyme A Desaturase (N-C18:1CoA -> N-C18:2CoA) (EC 1.14.19.1), encoded by FADS2. MetaNetX MNXR97247.
- H+ + NADH + O2 + stearoyl-CoA → (2E)-octadecenoyl-CoA + 2 H2O + NAD+ in the cytosol. Stearoyl Coenzyme A Desaturase (N-C18:0CoA -> N-C18:1CoA) (EC 1.14.19.1), encoded by SCD. PMID 14967823. MetaNetX MNXR97245. Closed in the default model.
- (2E)-octadecenoyl-CoA + H+ + NADH + O2 → (6Z,9Z)-octadecadienoyl-CoA + 2 H2O + NAD+ in the cytosol. Fatty Acyl Coenzyme A Desaturase (N-C18:1CoA -> N-C18:2CoA) (EC 1.14.99.25), encoded by FADS2. MetaNetX MNXR97248. Closed in the default model.
- H+ + myristoyl-CoA + NADH + O2 → 2 H2O + NAD+ + Tetradecenoyl Coenzyme A (N-C14:1) in the cytosol. Desaturation of Myristic Acid to 9-Tetradecenoic Acid (EC 1.14.19.1), encoded by FADS2. Closed in the default model.
- acetyl-CoA + 20 H+ + 7 malonyl-CoA + 14 NADPH → 7 CO2 + 8 CoA + 6 H2O + 14 NADP+ + palmitate in the cytosol. B-Ketoacyl Synthetase (Palmitate, N-C16:0) (EC 2.3.1.85), no gene assigned. PMID 11756679, 15507492, 2669958. MetaNetX MNXR100924. Closed in the default model.
- HMA + NADP+ → 3-oxotetradecanoyl-[ACP] + H+ + NADPH in the cytosol. (3R)-3-Hydroxytetradecanoyl-[Acyl-Carrier-Protein]:NADP+ Oxidoreductase Fatty Acid Biosynthesis (EC 2.3.1.85), encoded by FASN. PMID 11750882, 4452359, 6137188, 7567999, 7834997, 8962082.
- H+ + malonyl-CoA + eicosanoyl-CoA → CO2 + CoA + 3-oxodocosanoyl-CoA in the extracellular. RE0569E, encoded by LOXL2. PMID 10479480. Rhea 35328, 35327; MetaNetX MNXR103454. Closed in the default model.
- H+ + malonyl-CoA + palmitoleoyl-CoA → CO2 + CoA + 3-Oxo-Cis-9-Octadecenoyl Coenzyme A in the endoplasmic reticulum. RE3241R (EC 2.3.1.16), encoded by ELOVL5 or ELOVL1 or ELOVL6 or ELOVL2. PMID 10970790. MetaNetX MNXR103846. Closed in the default model.
- H+ + NADPH + 3-Oxo-Cis-9-Octadecenoyl Coenzyme A → NADP+ + 3(S)-Hydroxy-Cis-9-Octadecenoyl Coenzyme A in the endoplasmic reticulum. RE3242R (EC 4.2.1.17), encoded by ELOVL1. PMID 10970790. MetaNetX MNXR103847. Closed in the default model.
- 3(S)-Hydroxy-Cis-9-Octadecenoyl Coenzyme A → H2O + Trans,Cis-2,9-Octadecadienoyl Coenzyme A in the endoplasmic reticulum. RE3243R (EC 4.2.1.17), encoded by ELOVL1. PMID 10970790, 11567032, 2114179. MetaNetX MNXR103848. Closed in the default model.
- H+ + NADPH + Trans,Cis-2,9-Octadecadienoyl Coenzyme A → NADP+ + oleoyl-CoA in the endoplasmic reticulum. RE3244R, encoded by ELOVL1. PMID 10970790. MetaNetX MNXR103849. Closed in the default model.
- H+ + malonyl-CoA + oleoyl-CoA → CO2 + CoA + 3-oxo-11-cis-eicosenoyl-CoA in the endoplasmic reticulum. RE3224R, encoded by ELOVL5 or ELOVL1 or ELOVL6 or ELOVL2. PMID 10970790. MetaNetX MNXR103830. Closed in the default model.
- H+ + NADPH + 3-oxo-11-cis-eicosenoyl-CoA → NADP+ + 3(S)-hydroxy-11-cis-eicosenoyl-CoA in the endoplasmic reticulum. RE3227R, encoded by ELOVL1. PMID 10970790. MetaNetX MNXR103833. Closed in the default model.
- 3(S)-hydroxy-11-cis-eicosenoyl-CoA → H2O + trans,cis-2,11-eicosadienoyl-CoA in the endoplasmic reticulum. RE3228R, encoded by ELOVL1. PMID 10970790. MetaNetX MNXR103834. Closed in the default model.
- H+ + NADPH + trans,cis-2,11-eicosadienoyl-CoA → (11Z)-eicosenoyl-CoA + NADP+ in the endoplasmic reticulum. RE3229R, encoded by ELOVL1. PMID 10970790. MetaNetX MNXR103835. Closed in the default model.
- (11Z)-eicosenoyl-CoA + H+ + malonyl-CoA → CO2 + CoA + 3-oxo-13cis-docosenoyl-CoA in the endoplasmic reticulum. RE3225R, encoded by ELOVL5 or ELOVL1 or ELOVL6 or ELOVL2. PMID 10970790. MetaNetX MNXR103831. Closed in the default model.
- H+ + NADPH + 3-oxo-13cis-docosenoyl-CoA → NADP+ + 3(S)-hydroxy-13-cis-docosenoyl-CoA in the endoplasmic reticulum. RE3230R, encoded by ELOVL1. PMID 10970790. MetaNetX MNXR103836. Closed in the default model.
- 3(S)-hydroxy-13-cis-docosenoyl-CoA → H2O + trans,cis-2,13-docosadienoyl-CoA in the endoplasmic reticulum. RE3231R, encoded by ELOVL1. PMID 10970790. MetaNetX MNXR103837. Closed in the default model.
- H+ + NADPH + trans,cis-2,13-docosadienoyl-CoA → (13Z)-docosenoyl-CoA + NADP+ in the endoplasmic reticulum. RE3232R, encoded by ELOVL1. PMID 10970790. MetaNetX MNXR103838. Closed in the default model.
- (13Z)-docosenoyl-CoA + H+ + malonyl-CoA → CO2 + CoA + 3-oxo-cis-15-tetracosaenoyl-CoA in the endoplasmic reticulum. RE3226R, encoded by ELOVL5 or ELOVL1 or ELOVL6 or ELOVL2. PMID 10970790. MetaNetX MNXR103832. Closed in the default model.
- H+ + NADPH + 3-oxo-cis-15-tetracosaenoyl-CoA → NADP+ + 3(S)-hydroxy-cis-15-tetracosaenoyl-CoA in the endoplasmic reticulum. RE3234R (EC 1.1.1.35), encoded by ELOVL1. PMID 10970790. MetaNetX MNXR103840. Closed in the default model.
- 3(S)-hydroxy-cis-15-tetracosaenoyl-CoA → H2O + trans,cis-2,15-tetracosadienoyl-CoA in the endoplasmic reticulum. RE3235R (EC 1.1.1.35), encoded by ELOVL1. PMID 10970790. MetaNetX MNXR103841. Closed in the default model.
- H+ + NADPH + trans,cis-2,15-tetracosadienoyl-CoA → (15Z)-tetracosenoyl-CoA + NADP+ in the endoplasmic reticulum. RE3236R, encoded by ELOVL1. PMID 10970790. MetaNetX MNXR103842. Closed in the default model.

Genes: ACOT7, ACOT2, PPT1, BAAT, ACOT4, ACOT1, ACOT6, PPT2, EGFL8, FASN, MCAT, OLAH, SCD, FADS2, FADS1, ELOVL5, ELOVL4, ELOVL6, ELOVL2, OXSM, LOXL2, ELOVL1